Biosynthesis of cofactors - Bartonella machadoae
KEGG pathway bmac01240
Organism: Bartonella machadoae (Prokaryotes > Bacteria > Alphaproteobacteria > Bartonella)
Projected from a reference pathway through KEGG orthologs, so not all of it need apply to this organism.
Class: Pathway map

Pyrimidine ribonucleotide biosynthesis, UMP => UDP/UTP,CDP/CTP (module M00052, complete in this genome)
(1) UMP <=> UDP. ATP + UMP <=> ADP + UDP (R00158, EC 2.7.4.22). Catalysed by uridylate kinase: pyrH (LNM86_02370).
(2) UDP <=> UTP. ATP + UDP <=> ADP + UTP (R00156, EC 2.7.4.6). Catalysed by nucleoside-diphosphate kinase: ndk (LNM86_07300).
(3) UTP => CTP. ATP + UTP + Ammonia <=> ADP + Orthophosphate + CTP (R00571, EC 6.3.4.2). Catalysed by CTP synthase: LNM86_02085. Alternatively: ATP + UTP + L-Glutamine + H2O <=> ADP + Orthophosphate + CTP + L-Glutamate (R00573, EC 6.3.4.2). Catalysed by CTP synthase: LNM86_02085.
(4) CTP <=> CDP. ATP + CDP <=> ADP + CTP (R00570, EC 2.7.4.6). Catalysed by nucleoside-diphosphate kinase: ndk.

Coenzyme A biosynthesis, pantothenate => CoA (module M00120, complete in this genome)
(1) Pantothenate => D-4'-Phosphopantothenate. ATP + Pantothenate <=> ADP + D-4'-Phosphopantothenate (R03018, EC 2.7.1.33). Catalysed by type I pantothenate kinase: coaA (LNM86_01225).
(2) D-4'-Phosphopantothenate => (R)-4'-Phosphopantothenoyl-L-cysteine. CTP + D-4'-Phosphopantothenate + L-Cysteine <=> CMP + Diphosphate + (R)-4'-Phosphopantothenoyl-L-cysteine (R04231, EC 6.3.2.5). Catalysed by phosphopantothenoylcysteine decarboxylase / phosphopantothenate---cysteine ligase: coaBC (LNM86_12255).
(3) (R)-4'-Phosphopantothenoyl-L-cysteine => Pantetheine 4'-phosphate. (R)-4'-Phosphopantothenoyl-L-cysteine <=> Pantetheine 4'-phosphate + CO2 (R03269, EC 4.1.1.36). Catalysed by phosphopantothenoylcysteine decarboxylase / phosphopantothenate---cysteine ligase: coaBC.
(4) Pantetheine 4'-phosphate => Dephospho-CoA. ATP + Pantetheine 4'-phosphate <=> Diphosphate + Dephospho-CoA (R03035, EC 2.7.7.3). Catalysed by pantetheine-phosphate adenylyltransferase: coaD (LNM86_05020).
(5) Dephospho-CoA => CoA. ATP + Dephospho-CoA <=> ADP + CoA (R00130, EC 2.7.1.24). Catalysed by dephospho-CoA kinase: coaE (LNM86_12085).

Adenine ribonucleotide biosynthesis, IMP => ADP,ATP (module M00049, complete in this genome)
(1) IMP => N6-(1,2-Dicarboxyethyl)-AMP. GTP + IMP + L-Aspartate <=> GDP + Orthophosphate + N6-(1,2-Dicarboxyethyl)-AMP (R01135, EC 6.3.4.4). Catalysed by adenylosuccinate synthase: LNM86_01845.
(2) N6-(1,2-Dicarboxyethyl)-AMP => AMP. N6-(1,2-Dicarboxyethyl)-AMP <=> Fumarate + AMP (R01083, EC 4.3.2.2). Catalysed by adenylosuccinate lyase: purB (LNM86_05210).
(3) AMP => ADP. ATP + AMP <=> 2 ADP (R00127, EC 2.7.4.3). Catalysed by adenylate kinase: LNM86_04930.
(4) ADP => ATP. ATP + NDP <=> ADP + Nucleoside triphosphate (R00331, EC 2.7.4.6). Catalysed by nucleoside-diphosphate kinase: ndk.

C1-unit interconversion, prokaryotes (module M00140, complete in this genome)
(1) Tetrahydrofolate => 5,10-Methylenetetrahydrofolate. 5,10-Methylenetetrahydrofolate + Glycine + H2O <=> Tetrahydrofolate + L-Serine (R00945, EC 2.1.2.1). Catalysed by glycine hydroxymethyltransferase: LNM86_05755.
(2) 5,10-Methylenetetrahydrofolate <=> 5,10-Methenyltetrahydrofolate. 5,10-Methylenetetrahydrofolate + NADP+ <=> 5,10-Methenyltetrahydrofolate + NADPH (R01220, EC 1.5.1.5). Catalysed by methylenetetrahydrofolate dehydrogenase (NADP+) / methenyltetrahydrofolate cyclohydrolase: folD (LNM86_01950).
(3) 5,10-Methenyltetrahydrofolate <=> 10-Formyltetrahydrofolate. 5,10-Methenyltetrahydrofolate + H2O <=> 10-Formyltetrahydrofolate + H+ (R01655, EC 3.5.4.9). Catalysed by methylenetetrahydrofolate dehydrogenase (NADP+) / methenyltetrahydrofolate cyclohydrolase: folD.
(4) 10-Formyltetrahydrofolate => Tetrahydrofolate. Tetrahydrofolate + Formate + ATP <=> ADP + Orthophosphate + 10-Formyltetrahydrofolate (R00943, EC 6.3.4.3). Catalysed by formate--tetrahydrofolate ligase: LNM86_00080.

Lipoic acid biosynthesis, plants and bacteria, octanoyl-ACP => dihydrolipoyl-E2/H (module M00881, complete in this genome)
(1) Octanoyl-[acp] => [Lipoyl-carrier protein E2]-N6-octanoyl-L-lysine. Octanoyl-[acp] + Lipoyl-carrier protein E2 <=> [Lipoyl-carrier protein E2]-N6-octanoyl-L-lysine + Acyl-carrier protein (R12427, EC 2.3.1.181). Catalysed by lipoyl(octanoyl) transferase: lipB (LNM86_07775).
(2) [Lipoyl-carrier protein E2]-N6-octanoyl-L-lysine => Enzyme N6-(dihydrolipoyl)lysine. [Lipoyl-carrier protein E2]-N6-octanoyl-L-lysine + [Fe-S] cluster scaffold protein carrying a [4Fe-4S]2+ cluster + 2 S-Adenosyl-L-methionine + 2 Reduced [2Fe-2S] ferredoxin + 8 H+ <=> Enzyme N6-(dihydrolipoyl)lysine + [Fe-S] cluster scaffold protein + 2 Hydrogen sulfide + 4 Fe2+ + 2 L-Methionine + 2 5'-Deoxyadenosine + 2 Oxidized [2Fe-2S] ferredoxin (R12423, EC 2.8.1.8). Catalysed by lipoyl synthase: lipA (LNM86_02135).
(3) From the substrate of step 1: Octanoyl-[acp] => [Glycine cleavage system H]-N6-octanoyl-L-lysine. Octanoyl-[acp] + Glycine cleavage system H <=> [Glycine cleavage system H]-N6-octanoyl-L-lysine + Acyl-carrier protein (R12428, EC 2.3.1.181). Catalysed by lipoyl(octanoyl) transferase: lipB.
(4) [Glycine cleavage system H]-N6-octanoyl-L-lysine => Dihydrolipoylprotein. [Glycine cleavage system H]-N6-octanoyl-L-lysine + [Fe-S] cluster scaffold protein carrying a [4Fe-4S]2+ cluster + 2 S-Adenosyl-L-methionine + 2 Reduced [2Fe-2S] ferredoxin + 8 H+ <=> Dihydrolipoylprotein + [Fe-S] cluster scaffold protein + 2 Hydrogen sulfide + 4 Fe2+ + 2 L-Methionine + 2 5'-Deoxyadenosine + 2 Oxidized [2Fe-2S] ferredoxin (R12424, EC 2.8.1.8). Catalysed by lipoyl synthase: lipA.

Glutathione biosynthesis, glutamate => glutathione (module M00118, complete in this genome)
(1) L-Glutamate => gamma-L-Glutamyl-L-cysteine. ATP + L-Glutamate + L-Cysteine <=> ADP + Orthophosphate + gamma-L-Glutamyl-L-cysteine (R00894, EC 6.3.2.2). Catalysed by glutamate---cysteine ligase: LNM86_01970.
(2) gamma-L-Glutamyl-L-cysteine => Glutathione. ATP + gamma-L-Glutamyl-L-cysteine + Glycine <=> ADP + Orthophosphate + Glutathione (R00497, EC 6.3.2.3). Catalysed by glutathione synthase: gshB (LNM86_01415).

Riboflavin biosynthesis, plants and bacteria, GTP => riboflavin/FMN/FAD (module M00125, partly present)
(1) GTP => 2,5-Diamino-6-(5-phospho-D-ribosylamino)pyrimidin-4(3H)-one. GTP + 4 H2O <=> Formate + 2,5-Diamino-6-(5-phospho-D-ribosylamino)pyrimidin-4(3H)-one + 2 Orthophosphate (R00425, EC 3.5.4.25). Catalysed by 3,4-dihydroxy 2-butanone 4-phosphate synthase / GTP cyclohydrolase II: ribB (LNM86_04200).
(2) 2,5-Diamino-6-(5-phospho-D-ribosylamino)pyrimidin-4(3H)-one => 5-Amino-6-(5'-phosphoribosylamino)uracil. 2,5-Diamino-6-(5-phospho-D-ribosylamino)pyrimidin-4(3H)-one + H2O <=> 5-Amino-6-(5'-phosphoribosylamino)uracil + Ammonia (R03459, EC 3.5.4.26). Catalysed by diaminohydroxyphosphoribosylaminopyrimidine deaminase / 5-amino-6-(5-phosphoribosylamino)uracil reductase: ribD (LNM86_05765).
(3) 5-Amino-6-(5'-phosphoribosylamino)uracil => 5-Amino-6-(5'-phospho-D-ribitylamino)uracil. 5-Amino-6-(5'-phospho-D-ribitylamino)uracil + NADP+ <=> 5-Amino-6-(5'-phosphoribosylamino)uracil + NADPH + H+ (R03458, EC 1.1.1.193). Catalysed by diaminohydroxyphosphoribosylaminopyrimidine deaminase / 5-amino-6-(5-phosphoribosylamino)uracil reductase: ribD.
(4) 5-Amino-6-(5'-phospho-D-ribitylamino)uracil => 5-Amino-6-(1-D-ribitylamino)uracil. Reaction R07280. No gene is listed for this step.
(5) New starting compound: D-Ribulose 5-phosphate => L-3,4-Dihydroxybutan-2-one 4-phosphate. D-Ribulose 5-phosphate <=> L-3,4-Dihydroxybutan-2-one 4-phosphate + Formate (R07281, EC 4.1.99.12). Catalysed by 3,4-dihydroxy 2-butanone 4-phosphate synthase / GTP cyclohydrolase II: ribB.
(6) 5-Amino-6-(1-D-ribitylamino)uracil + L-3,4-Dihydroxybutan-2-one 4-phosphate => 6,7-Dimethyl-8-(D-ribityl)lumazine. 5-Amino-6-(1-D-ribitylamino)uracil + L-3,4-Dihydroxybutan-2-one 4-phosphate <=> 6,7-Dimethyl-8-(D-ribityl)lumazine + 2 H2O + Orthophosphate (R04457, EC 2.5.1.78). Catalysed by 6,7-dimethyl-8-ribityllumazine synthase: LNM86_05775.
(7) 6,7-Dimethyl-8-(D-ribityl)lumazine => Riboflavin. 2 6,7-Dimethyl-8-(D-ribityl)lumazine <=> Riboflavin + 5-Amino-6-(1-D-ribitylamino)uracil (R00066, EC 2.5.1.9). Catalysed by riboflavin synthase: LNM86_05770.
(8) Riboflavin => FMN. ATP + Riboflavin <=> ADP + FMN (R00549, EC 2.7.1.26). Catalysed by riboflavin kinase / FMN adenylyltransferase: LNM86_09115.
(9) FMN => FAD. ATP + FMN <=> Diphosphate + FAD (R00161, EC 2.7.7.2). Catalysed by riboflavin kinase / FMN adenylyltransferase: LNM86_09115.

Pimeloyl-ACP biosynthesis, BioC-BioH pathway, malonyl-ACP => pimeloyl-ACP (module M00572, partly present)
(1) Malonyl-[acyl-carrier protein] => Malonyl-[acp] methyl ester. Reaction R09543. No gene is listed for this step.
(2) Malonyl-[acp] methyl ester => 3-Ketoglutaryl-[acp] methyl ester. Malonyl-[acp] methyl ester + Malonyl-[acyl-carrier protein] <=> 3-Ketoglutaryl-[acp] methyl ester + CO2 + Acyl-carrier protein (R10115, EC 2.3.1.179, 2.3.1.41). Catalysed by 3-oxoacyl-[acyl-carrier-protein] synthase I: fabB (LNM86_00055); 3-oxoacyl-[acyl-carrier-protein] synthase II: LNM86_05705, LNM86_05710, fabF (LNM86_07375).
(3) 3-Ketoglutaryl-[acp] methyl ester => 3-Hydroxyglutaryl-[acp] methyl ester. 3-Ketoglutaryl-[acp] methyl ester + NADPH + H+ <=> 3-Hydroxyglutaryl-[acp] methyl ester + NADP+ (R10116, EC 1.1.1.100). Catalysed by 3-oxoacyl-[acyl-carrier protein] reductase: fabG (LNM86_07385).
(4) 3-Hydroxyglutaryl-[acp] methyl ester => Enoylglutaryl-[acp] methyl ester. 3-Hydroxyglutaryl-[acp] methyl ester <=> Enoylglutaryl-[acp] methyl ester + H2O (R10117, EC 4.2.1.59). Catalysed by 3-hydroxyacyl-[acyl-carrier-protein] dehydratase: fabZ (LNM86_02400).
(5) Enoylglutaryl-[acp] methyl ester => Glutaryl-[acp] methyl ester. Enoylglutaryl-[acp] methyl ester + NADPH + H+ <=> Glutaryl-[acp] methyl ester + NADP+ (R10118, EC 1.3.1.10). Catalysed by enoyl-[acyl-carrier protein] reductase I: fabI (LNM86_00050), fabI (LNM86_04190).
(6) Glutaryl-[acp] methyl ester => 3-Ketopimeloyl-[acp] methyl ester. Glutaryl-[acp] methyl ester + Malonyl-[acyl-carrier protein] <=> 3-Ketopimeloyl-[acp] methyl ester + CO2 + Acyl-carrier protein (R10119, EC 2.3.1.179, 2.3.1.41). Catalysed by 3-oxoacyl-[acyl-carrier-protein] synthase I: fabB; 3-oxoacyl-[acyl-carrier-protein] synthase II: LNM86_05705, LNM86_05710, fabF.
(7) 3-Ketopimeloyl-[acp] methyl ester => 3-Hydroxypimeloyl-[acp] methyl ester. 3-Ketopimeloyl-[acp] methyl ester + NADPH + H+ <=> 3-Hydroxypimeloyl-[acp] methyl ester + NADP+ (R10120, EC 1.1.1.100). Catalysed by 3-oxoacyl-[acyl-carrier protein] reductase: fabG.
(8) 3-Hydroxypimeloyl-[acp] methyl ester => Enoylpimeloyl-[acp] methyl ester. 3-Hydroxypimeloyl-[acp] methyl ester <=> Enoylpimeloyl-[acp] methyl ester + H2O (R10121, EC 4.2.1.59). Catalysed by 3-hydroxyacyl-[acyl-carrier-protein] dehydratase: fabZ.
(9) Enoylpimeloyl-[acp] methyl ester => Pimeloyl-[acyl-carrier protein] methyl ester. Enoylpimeloyl-[acp] methyl ester + NADPH + H+ <=> Pimeloyl-[acyl-carrier protein] methyl ester + NADP+ (R10122, EC 1.3.1.10). Catalysed by enoyl-[acyl-carrier protein] reductase I: fabI.
(10) Pimeloyl-[acyl-carrier protein] methyl ester => Pimeloyl-[acyl-carrier protein]. Reaction R09725. No gene is listed for this step.

De novo pyrimidine biosynthesis, glutamine (+ PRPP) => UMP (module M00051, partly present)
(1) L-Glutamine => Carbamoyl phosphate. 2 ATP + L-Glutamine + HCO3- + H2O <=> 2 ADP + Orthophosphate + L-Glutamate + Carbamoyl phosphate (R00575, EC 6.3.5.5). Catalysed by carbamoyl-phosphate synthase large subunit: carB (LNM86_08785); carbamoyl-phosphate synthase small subunit: carA (LNM86_08705).
(2) Carbamoyl phosphate => N-Carbamoyl-L-aspartate. Carbamoyl phosphate + L-Aspartate <=> Orthophosphate + N-Carbamoyl-L-aspartate (R01397, EC 2.1.3.2). Catalysed by aspartate carbamoyltransferase catalytic subunit: LNM86_06770.
(3) N-Carbamoyl-L-aspartate => (S)-Dihydroorotate. (S)-Dihydroorotate + H2O <=> N-Carbamoyl-L-aspartate (R01993, EC 3.5.2.3). Catalysed by dihydroorotase: LNM86_02900, LNM86_06765.
(4) (S)-Dihydroorotate => Orotate. (S)-Dihydroorotate + Quinone <=> Orotate + Hydroquinone (R01868, EC 1.3.5.2). Catalysed by dihydroorotate dehydrogenase: LNM86_01885.
(5) Orotate + 5-Phospho-alpha-D-ribose 1-diphosphate => Orotidine 5'-phosphate. Orotidine 5'-phosphate + Diphosphate <=> Orotate + 5-Phospho-alpha-D-ribose 1-diphosphate (R01870, EC 2.4.2.10). Catalysed by orotate phosphoribosyltransferase: pyrE (LNM86_02840).
(6) Orotidine 5'-phosphate => UMP. Orotidine 5'-phosphate <=> UMP + CO2 (R00965, EC 4.1.1.23). Catalysed by orotidine-5'-phosphate decarboxylase: pyrF (LNM86_09330).

Ubiquinone biosynthesis, prokaryotes, chorismate (+ polyprenyl-PP) => ubiquinol (module M00117, partly present)
(1) Chorismate <=> 4-Hydroxybenzoate. 4-Hydroxybenzoate + Pyruvate <=> Chorismate (R01302, EC 4.1.3.40). Catalysed by chorismate lyase: ubiC (LNM86_08695).
(2) 4-Hydroxybenzoate + all-trans-Polyprenyl diphosphate => 4-Hydroxy-3-polyprenylbenzoate. all-trans-Polyprenyl diphosphate + 4-Hydroxybenzoate <=> 4-Hydroxy-3-polyprenylbenzoate + Diphosphate (R05000, EC 2.5.1.39). Catalysed by 4-hydroxybenzoate polyprenyltransferase: ubiA (LNM86_04170).
(3) 4-Hydroxy-3-polyprenylbenzoate => 2-Polyprenylphenol. Reaction R04985. No gene is listed for this step.
(4) 2-Polyprenylphenol => 2-Polyprenyl-6-hydroxyphenol. Reaction R08768. No gene is listed for this step.
(5) 2-Polyprenyl-6-hydroxyphenol => 2-Polyprenyl-6-methoxyphenol. 2-Polyprenyl-6-hydroxyphenol + S-Adenosyl-L-methionine <=> 2-Polyprenyl-6-methoxyphenol + S-Adenosyl-L-homocysteine (R08769, EC 2.1.1.222). Catalysed by 2-polyprenyl-6-hydroxyphenyl methylase / 3-demethylubiquinone-9 3-methyltransferase: ubiG (LNM86_01995).
(6) 2-Polyprenyl-6-methoxyphenol => 2-Methoxy-6-all-trans-polyprenyl-1,4-benzoquinol. 2-Polyprenyl-6-methoxyphenol + Oxygen <=> 2-Methoxy-6-all-trans-polyprenyl-1,4-benzoquinol + H2O (R12658, EC 1.14.13.-). Catalysed by 2-octaprenyl-6-methoxyphenol hydroxylase: LNM86_06970, LNM86_11100.
(7) 2-Methoxy-6-all-trans-polyprenyl-1,4-benzoquinol => 5-Methoxy-2-methyl-3-(all-trans-polyprenyl)benzene-1,4-diol. S-Adenosyl-L-methionine + 2-Methoxy-6-all-trans-polyprenyl-1,4-benzoquinol <=> S-Adenosyl-L-homocysteine + 5-Methoxy-2-methyl-3-(all-trans-polyprenyl)benzene-1,4-diol (R09737, EC 2.1.1.201). Catalysed by demethylmenaquinone methyltransferase / 2-methoxy-6-polyprenyl-1,4-benzoquinol methylase: ubiE (LNM86_12265).
(8) 5-Methoxy-2-methyl-3-(all-trans-polyprenyl)benzene-1,4-diol => 3-Demethylubiquinol. Reaction R12067. No gene is listed for this step.
(9) 3-Demethylubiquinol => Ubiquinol. S-Adenosyl-L-methionine + 3-Demethylubiquinol <=> S-Adenosyl-L-homocysteine + Ubiquinol (R12657, EC 2.1.1.64). Catalysed by 2-polyprenyl-6-hydroxyphenyl methylase / 3-demethylubiquinone-9 3-methyltransferase: ubiG.

Pyridoxal phosphate biosynthesis, erythrose-4P => pyridoxal-P (module M00124, partly present)
(1) D-Erythrose 4-phosphate <=> 4-Phospho-D-erythronate. Reaction R01825. No gene is listed for this step.
(2) 4-Phospho-D-erythronate <=> 2-Oxo-3-hydroxy-4-phosphobutanoate. Reaction R04210. No gene is listed for this step.
(3) 2-Oxo-3-hydroxy-4-phosphobutanoate <=> O-Phospho-4-hydroxy-L-threonine. O-Phospho-4-hydroxy-L-threonine + 2-Oxoglutarate <=> 2-Oxo-3-hydroxy-4-phosphobutanoate + L-Glutamate (R05085, EC 2.6.1.52). Catalysed by phosphoserine aminotransferase: LNM86_01840.
(4) O-Phospho-4-hydroxy-L-threonine => 2-Amino-3-oxo-4-phosphonooxybutyrate. O-Phospho-4-hydroxy-L-threonine + NAD+ <=> 2-Amino-3-oxo-4-phosphonooxybutyrate + NADH + H+ (R05681, EC 1.1.1.262). Catalysed by 4-hydroxythreonine-4-phosphate dehydrogenase: pdxA (LNM86_07355).
(5) 2-Amino-3-oxo-4-phosphonooxybutyrate => 3-Amino-2-oxopropyl phosphate. 2-Amino-3-oxo-4-phosphonooxybutyrate <=> 3-Amino-2-oxopropyl phosphate + CO2 (R07406, EC 1.1.1.262). Catalysed by 4-hydroxythreonine-4-phosphate dehydrogenase: pdxA.
(6) 3-Amino-2-oxopropyl phosphate => Pyridoxine phosphate. 3-Amino-2-oxopropyl phosphate + 1-Deoxy-D-xylulose 5-phosphate <=> Pyridoxine phosphate + Orthophosphate + 2 H2O (R05838, EC 2.6.99.2). Catalysed by pyridoxine 5-phosphate synthase: LNM86_04395.
(7) Pyridoxine phosphate => Pyridoxal phosphate. Pyridoxine phosphate + Oxygen <=> Hydrogen peroxide + Pyridoxal phosphate (R00278, EC 1.4.3.5). Catalysed by pyridoxamine 5'-phosphate oxidase: pdxH (LNM86_04180).

Thiamine biosynthesis, prokaryotes, AIR (+ DXP/glycine) => TMP/TPP (module M00895, partly present)
(1) Sulfur-carrier protein => Adenylyl-[sulfur-carrier protein]. Reaction R07459. No gene is listed for this step.
(2) Adenylyl-[sulfur-carrier protein] => Thiocarboxy-[sulfur-carrier protein]. Reaction R07461. No gene is listed for this step.
(3) New starting compound: Glycine => Iminoglycine. Glycine + Oxygen <=> Iminoglycine + Hydrogen peroxide (R07463, EC 1.4.3.19). Catalysed by glycine oxidase: LNM86_02705.
(4) 1-Deoxy-D-xylulose 5-phosphate + Iminoglycine + Thiocarboxy-[sulfur-carrier protein] => 2-[(2R,5Z)-2-Carboxy-4-methylthiazol-5(2H)-ylidene]ethyl phosphate. 1-Deoxy-D-xylulose 5-phosphate + Iminoglycine + Thiocarboxy-[sulfur-carrier protein] <=> 2-[(2R,5Z)-2-Carboxy-4-methylthiazol-5(2H)-ylidene]ethyl phosphate + Sulfur-carrier protein + 2 H2O (R10247, EC 2.8.1.10). Catalysed by thiazole synthase: LNM86_02695.
(5) 2-[(2R,5Z)-2-Carboxy-4-methylthiazol-5(2H)-ylidene]ethyl phosphate => 2-(2-Carboxy-4-methylthiazol-5-yl)ethyl phosphate. Reaction R09977. No gene is listed for this step.
(6) New starting compound: Aminoimidazole ribotide => 4-Amino-2-methyl-5-(phosphooxymethyl)pyrimidine. Aminoimidazole ribotide + S-Adenosyl-L-methionine <=> 4-Amino-2-methyl-5-(phosphooxymethyl)pyrimidine + 5'-Deoxyadenosine + L-Methionine + Formate + CO (R03472, EC 4.1.99.17). Catalysed by phosphomethylpyrimidine synthase: thiC (LNM86_02710).
(7) 4-Amino-2-methyl-5-(phosphooxymethyl)pyrimidine => 4-Amino-5-hydroxymethyl-2-methylpyrimidine diphosphate. ATP + 4-Amino-2-methyl-5-(phosphooxymethyl)pyrimidine <=> ADP + 4-Amino-5-hydroxymethyl-2-methylpyrimidine diphosphate (R04509, EC 2.7.4.7). Catalysed by hydroxymethylpyrimidine/phosphomethylpyrimidine kinase: LNM86_02685, thiD (LNM86_11860).
(8) 4-Amino-5-hydroxymethyl-2-methylpyrimidine diphosphate + 2-(2-Carboxy-4-methylthiazol-5-yl)ethyl phosphate => Thiamin monophosphate. 4-Amino-5-hydroxymethyl-2-methylpyrimidine diphosphate + 2-(2-Carboxy-4-methylthiazol-5-yl)ethyl phosphate <=> Thiamin monophosphate + Diphosphate + CO2 (R10712, EC 2.5.1.3). Catalysed by thiamine-phosphate pyrophosphorylase: LNM86_02690, LNM86_10640.
(9) Thiamin monophosphate => Thiamin diphosphate. Reaction R00617. No gene is listed for this step.

Pantothenate biosynthesis, valine/L-aspartate => pantothenate (module M00119, partly present)
(1) L-Valine <=> 3-Methyl-2-oxobutanoic acid. L-Valine + 2-Oxoglutarate <=> 3-Methyl-2-oxobutanoic acid + L-Glutamate (R01214, EC 2.6.1.42). Catalysed by branched-chain amino acid aminotransferase: LNM86_05075.
(2) 3-Methyl-2-oxobutanoic acid => 2-Dehydropantoate. 5,10-Methylenetetrahydrofolate + 3-Methyl-2-oxobutanoic acid + H2O <=> Tetrahydrofolate + 2-Dehydropantoate (R01226, EC 2.1.2.11). Catalysed by 3-methyl-2-oxobutanoate hydroxymethyltransferase: panB (LNM86_02880).
(3) 2-Dehydropantoate => (R)-Pantoate. Reaction R02472. No gene is listed for this step.
(4) New starting compound: L-Aspartate => beta-Alanine. Reaction R00489. No gene is listed for this step.
(5) (R)-Pantoate + beta-Alanine => Pantothenate. ATP + (R)-Pantoate + beta-Alanine <=> AMP + Diphosphate + Pantothenate (R02473, EC 6.3.2.1). Catalysed by pantoate--beta-alanine ligase: panC (LNM86_02875).

Further reactions
- Hydrogenobyrinate a,c diamide => Cob(II)yrinate a,c diamide. Hydrogenobyrinate a,c diamide + Cobalt ion + ATP + H2O <=> Cob(II)yrinate a,c diamide + Orthophosphate + ADP + H+ (R05227, EC 6.6.1.2). Catalysed by cobaltochelatase CobS: cobS (LNM86_11405); cobaltochelatase CobT: cobT (LNM86_11410).
- L-Glutamate => L-Glutamyl-tRNA(Glu). tRNA(Glu) + L-Glutamate + ATP <=> L-Glutamyl-tRNA(Glu) + Diphosphate + AMP (R05578, EC 6.1.1.17). Catalysed by glutamyl-tRNA synthetase: gltX (LNM86_02450), gltX (LNM86_02490).
- Demethylmenaquinol => Menaquinol. Demethylmenaquinol + S-Adenosyl-L-methionine <=> Menaquinol + S-Adenosyl-L-homocysteine (R09736, EC 2.1.1.163). Catalysed by demethylmenaquinone methyltransferase / 2-methoxy-6-polyprenyl-1,4-benzoquinol methylase: ubiE.
- Dimethylbenzimidazole => N1-(5-Phospho-alpha-D-ribosyl)-5,6-dimethylbenzimidazole. Nicotinate D-ribonucleotide + Dimethylbenzimidazole <=> Nicotinate + N1-(5-Phospho-alpha-D-ribosyl)-5,6-dimethylbenzimidazole + H+ (R04148, EC 2.4.2.21). Catalysed by nicotinate-nucleotide--dimethylbenzimidazole phosphoribosyltransferase: cobT (LNM86_06715).
- Nicotinate D-ribonucleotide => Deamino-NAD+. ATP + Nicotinate D-ribonucleotide <=> Diphosphate + Deamino-NAD+ (R03005, EC 2.7.7.18). Catalysed by nicotinate-nucleotide adenylyltransferase: LNM86_00995.
- Deamino-NAD+ => NAD+. ATP + Deamino-NAD+ + Ammonia <=> AMP + Diphosphate + NAD+ (R00189, EC 6.3.1.5). Catalysed by NAD+ synthase: LNM86_02485.
- Dihydropteroate => Dihydrofolate. ATP + Dihydropteroate + L-Glutamate <=> ADP + Orthophosphate + Dihydrofolate (R02237, EC 6.3.2.12, 6.3.2.17). Catalysed by dihydrofolate synthase / folylpolyglutamate synthase: LNM86_12230.
- Dihydrofolate <=> Tetrahydrofolate. Tetrahydrofolate + NAD+ <=> Dihydrofolate + NADH + H+ (R00936, EC 1.5.1.3). Catalysed by dihydrofolate reductase: LNM86_08390.
- Dihydrofolate <=> Tetrahydrofolate. Tetrahydrofolate + NADP+ <=> Dihydrofolate + NADPH + H+ (R00939, EC 1.5.1.3). Catalysed by dihydrofolate reductase: LNM86_08390.
- D-Glucose 1-phosphate => UDP-glucose. UTP + D-Glucose 1-phosphate <=> Diphosphate + UDP-glucose (R00289, EC 2.7.7.9). Catalysed by UTP--glucose-1-phosphate uridylyltransferase: galU (LNM86_01075).
- Thiamine => Thiamin diphosphate. ATP + Thiamine <=> AMP + Thiamin diphosphate (R00619, EC 2.7.6.2). Catalysed by thiamine pyrophosphokinase: LNM86_10870.
- 3-Aminopropanal => beta-Alanine. 3-Aminopropanal + NAD+ + H2O <=> beta-Alanine + NADH + H+ (R00904, EC 1.2.1.3). Catalysed by aldehyde dehydrogenase (NAD+): LNM86_01865.
- Heme => Heme O. Heme + H2O + trans,trans-Farnesyl diphosphate <=> Heme O + Diphosphate (R07411, EC 2.5.1.141). Catalysed by heme o synthase: cyoE (LNM86_03205).
- Heme O => Heme A. Heme O + H2O + 2 Acceptor <=> Heme A + 2 Reduced acceptor (R07412, EC 1.17.99.9). Catalysed by heme a synthase: LNM86_05745.
- GTP => 7,8-Dihydroneopterin 3'-triphosphate. GTP + H2O <=> 7,8-Dihydroneopterin 3'-triphosphate + Formate (R00424, EC 3.5.4.16). Catalysed by GTP cyclohydrolase IA: folE (LNM86_05830).
- 4-Methyl-5-(2-phosphooxyethyl)thiazole + 4-Amino-5-hydroxymethyl-2-methylpyrimidine diphosphate => Thiamin monophosphate. 4-Amino-5-hydroxymethyl-2-methylpyrimidine diphosphate + 4-Methyl-5-(2-phosphooxyethyl)thiazole <=> Diphosphate + Thiamin monophosphate (R03223, EC 2.5.1.3). Catalysed by thiamine-phosphate pyrophosphorylase: LNM86_02690, LNM86_10640.
- NAD+ => NADP+. ATP + NAD+ <=> ADP + NADP+ (R00104, EC 2.7.1.23). Catalysed by NAD+ kinase: LNM86_02500.
- Dihydrofolate <=> Folate. Dihydrofolate + NAD+ <=> Folate + NADH + H+ (R02235, EC 1.5.1.3). Catalysed by dihydrofolate reductase: LNM86_08390.
- Folate => Tetrahydrofolate. Tetrahydrofolate + 2 NAD+ <=> Folate + 2 NADH + 2 H+ (R00937, EC 1.5.1.3). Catalysed by dihydrofolate reductase: LNM86_08390.
- Tetrahydrofolate <=> THF-L-glutamate. ATP + Tetrahydrofolate + L-Glutamate <=> ADP + Orthophosphate + THF-L-glutamate (R00942, EC 6.3.2.17). Catalysed by dihydrofolate synthase / folylpolyglutamate synthase: LNM86_12230.
- Folate => Tetrahydrofolate. Tetrahydrofolate + 2 NADP+ <=> Folate + 2 NADPH + 2 H+ (R00940, EC 1.5.1.3). Catalysed by dihydrofolate reductase: LNM86_08390.
- Dihydrofolate <=> Folate. Dihydrofolate + NADP+ <=> Folate + NADPH + H+ (R02236, EC 1.5.1.3). Catalysed by dihydrofolate reductase: LNM86_08390.
- 4-Amino-5-hydroxymethyl-2-methylpyrimidine => 4-Amino-2-methyl-5-(phosphooxymethyl)pyrimidine. ATP + 4-Amino-5-hydroxymethyl-2-methylpyrimidine <=> ADP + 4-Amino-2-methyl-5-(phosphooxymethyl)pyrimidine (R03471, EC 2.7.1.49). Catalysed by hydroxymethylpyrimidine/phosphomethylpyrimidine kinase: LNM86_02685, thiD.
- Enzyme N6-(dihydrolipoyl)lysine <=> Enzyme N6-(lipoyl)lysine. Enzyme N6-(dihydrolipoyl)lysine + NAD+ <=> Enzyme N6-(lipoyl)lysine + NADH + H+ (R07618, EC 1.8.1.4). Catalysed by dihydrolipoyl dehydrogenase: lpdA (LNM86_02130), lpdA (LNM86_11970).
- L-Methionine => S-Adenosyl-L-methionine. Orthophosphate + Diphosphate + S-Adenosyl-L-methionine <=> ATP + L-Methionine + H2O (R00177, EC 2.5.1.6). Catalysed by S-adenosylmethionine synthetase: metK (LNM86_01305).
- Nicotinamide => Nicotinate. Nicotinamide + H2O <=> Nicotinate + Ammonia (R01268, EC 3.5.1.19). Catalysed by nicotinamidase/pyrazinamidase: pncA (LNM86_08610).
- Nicotinate => Nicotinate D-ribonucleotide. Nicotinate D-ribonucleotide + Diphosphate + ADP + Orthophosphate <=> Nicotinate + 5-Phospho-alpha-D-ribose 1-diphosphate + ATP + H2O + H+ (R01724, EC 6.3.4.21). Catalysed by nicotinate phosphoribosyltransferase: pncB (LNM86_12590).
- L-Cysteine => [Enzyme]-S-sulfanylcysteine. [Enzyme]-cysteine + L-Cysteine <=> [Enzyme]-S-sulfanylcysteine + L-Alanine (R07460, EC 2.8.1.7). Catalysed by cysteine desulfurase: LNM86_07040.
- 7,8-Dihydrobiopterin => Tetrahydrobiopterin. Tetrahydrobiopterin + NADP+ <=> 7,8-Dihydrobiopterin + NADPH + H+ (R11765, EC 1.5.1.3). Catalysed by dihydrofolate reductase: LNM86_08390.
- THF-polyglutamate <=> THF-polyglutamate. ATP + THF-polyglutamate(n) + L-Glutamate <=> ADP + Orthophosphate + THF-polyglutamate(n+1) (R04241, EC 6.3.2.17). Catalysed by dihydrofolate synthase / folylpolyglutamate synthase: LNM86_12230.

Modules complete in this genome
- Adenine ribonucleotide biosynthesis, IMP => ADP,ATP (M00049)
- Pyrimidine ribonucleotide biosynthesis, UMP => UDP/UTP,CDP/CTP (M00052)
- C1-unit interconversion, prokaryotes (M00140)
- Glutathione biosynthesis, glutamate => glutathione (M00118)
- Coenzyme A biosynthesis, pantothenate => CoA (M00120)
- Lipoic acid biosynthesis, plants and bacteria, octanoyl-ACP => dihydrolipoyl-E2/H (M00881)
